Cardiolipin Biosynthesis CL(a-13:0/i-12:0/i-18:0/a-15:0)[rac] (PW445432)

Organism: Mus musculus
Category: Metabolic
Propagated by homology from PW381633

Summary:
Cardiolipin (CL) is an important component of the inner mitochondrial membrane where it constitutes about 20% of the total lipid composition. It is essential for the optimal function of numerous enzymes that are involved in mitochondrial energy metabolism (Wikipedia). Cardiolipin biosynthesis occurs mainly in the mitochondria, but there also exists an alternative synthesis route for CDP-diacylglycerol that takes place in the endoplasmic reticulum. This second route may supplement this pathway. All membrane-localized enzymes are coloured dark green in the image. First, dihydroxyacetone phosphate (or glycerone phosphate) from glycolysis is used by the cytosolic enzyme glycerol-3-phosphate dehydrogenase [NAD(+)] to synthesize sn-glycerol 3-phosphate. Second, the mitochondrial outer membrane enzyme glycerol-3-phosphate acyltransferase esterifies an acyl-group to the sn-1 position of sn-glycerol 3-phosphate to form 1-acyl-sn-glycerol 3-phosphate (lysophosphatidic acid or LPA). Third, the enzyme 1-acyl-sn-glycerol-3-phosphate acyltransferase converts LPA into phosphatidic acid (PA or 1,2-diacyl-sn-glycerol 3-phosphate) by esterifying an acyl-group to the sn-2 position of the glycerol backbone. PA is then transferred to the inner mitochondrial membrane to continue cardiolipin synthesis. Fourth, magnesium-dependent phosphatidate cytidylyltransferase catalyzes the conversion of PA into CDP-diacylglycerol. Fifth, CDP-diacylglycerol--glycerol-3-phosphate 3-phosphatidyltransferase synthesizes phosphatidylglycerophosphate (PGP). Sixth, phosphatidylglycerophosphatase and protein-tyrosine phosphatase dephosphorylates PGP to form phosphatidylglycerol (PG). Last, cardiolipin synthase catalyzes the synthesis of cardiolipin by transferring a phosphatidyl group from a second CDP-diacylglycerol to PG. It requires a divalent metal cation cofactor.

Reactions among these elements:
1. Dihydroxyacetone phosphate + NADH => Glycerol 3-phosphate + NAD; enzyme: Glycerol-3-phosphate dehydrogenase [NAD(+)], cytoplasmic (Gpd1)
2. Anteisotridecanoyl-CoA + Glycerol 3-phosphate => Coenzyme A + LysoPA(a-13:0/0:0); enzyme: Glycerol-3-phosphate acyltransferase
3. LysoPA(a-13:0/0:0) + Isododecanoyl-CoA => PA(a-13:0/i-12:0) + Coenzyme A; enzyme: 1-Acyl-sn-glycerol-3-phosphate acyltransferase epsilon
4. Cytidine triphosphate + PA(a-13:0/i-12:0) => Pyrophosphate + CDP-DG(a-13:0/i-12:0); enzyme: Phosphatidate cytidylyltransferase 2
5. CDP-DG(a-13:0/i-12:0) + Glycerol 3-phosphate => PGP(a-13:0/i-12:0) + Cytidine monophosphate; enzyme: CDP-diacylglycerol--glycerol-3-phosphate 3-phosphatidyltransferase, mitochondrial

Proteins:
Glycerol-3-phosphate dehydrogenase [NAD(+)], cytoplasmic (Gpd1, P13707); Glycerol-3-phosphate dehydrogenase [NAD(+)], cytoplasmic (Gpd1, Q5DTS5); 1-Acyl-sn-glycerol-3-phosphate acyltransferase epsilon (Agpat5, Q9D1E8); 1-acyl-sn-glycerol-3-phosphate acyltransferase epsilon (Agpat5, Q8CGN6); Phosphatidate cytidylyltransferase 2 (Cds2, Q99L43); Phosphatidate cytidylyltransferase 2 (Cds2, Q6NSU1); CDP-diacylglycerol--glycerol-3-phosphate 3-phosphatidyltransferase, mitochondrial (Pgs1, Q8BHF7); CDP-diacylglycerol--glycerol-3-phosphate 3-phosphatidyltransferase, mitochondrial (Pgs1, Q8R4R7); Phosphatidylglycerophosphatase and protein-tyrosine phosphatase 1 (Ptpmt1, Q66GT5); Phosphatidylglycerophosphatase and protein-tyrosine phosphatase 1 (Ptpmt1, Q9D622); Glycerol-3-phosphate acyltransferase; Cardiolipin synthase

Genes in the diagram:
Gpam, Crls1

Metabolites:
Anteisotridecanoyl-CoA; CDP-DG(a-13:0/i-12:0); CDP-DG(i-18:0/a-15:0); Coenzyme A; Cytidine monophosphate; Cytidine triphosphate; Dihydroxyacetone phosphate; Glycerol 3-phosphate; Hydrogen Ion; Isododecanoyl-CoA; LysoPA(a-13:0/0:0); NAD; NADH; PA(a-13:0/i-12:0); PG(16:0/16:0); PGP(a-13:0/i-12:0); Phosphate; Pyrophosphate; Water